Biosynthesis of cofactors - Listeria monocytogenes SLCC5850 (serotype 1/2a)
KEGG pathway lmoc01240
Organism: Listeria monocytogenes SLCC5850 (serotype 1/2a) (Prokaryotes > Bacteria > Bacilli > Listeria)
The steps and any description are KEGG's general ones. This genome's genes are matched to them by orthology.
Class: Pathway map

Menaquinone biosynthesis, chorismate (+ polyprenyl-PP) => menaquinol (module M00116, complete in this genome):
(1) Chorismate <=> Isochorismate (R01717, EC 5.4.4.2). Catalysed by menaquinone-specific isochorismate synthase: menF (LMOSLCC5850_1739).
(2) Isochorismate => 2-Succinyl-5-enolpyruvyl-6-hydroxy-3-cyclohexene-1-carboxylate. Isochorismate + 2-Oxoglutarate <=> 2-Succinyl-5-enolpyruvyl-6-hydroxy-3-cyclohexene-1-carboxylate + CO2 (R08165, EC 2.2.1.9). Catalysed by 2-succinyl-5-enolpyruvyl-6-hydroxy-3-cyclohexene-1-carboxylate synthase: menD (LMOSLCC5850_1738).
(3) 2-Succinyl-5-enolpyruvyl-6-hydroxy-3-cyclohexene-1-carboxylate => (1R,6R)-6-Hydroxy-2-succinylcyclohexa-2,4-diene-1-carboxylate. 2-Succinyl-5-enolpyruvyl-6-hydroxy-3-cyclohexene-1-carboxylate <=> (1R,6R)-6-Hydroxy-2-succinylcyclohexa-2,4-diene-1-carboxylate + Pyruvate (R08166, EC 4.2.99.20). Catalysed by 2-succinyl-6-hydroxy-2,4-cyclohexadiene-1-carboxylate synthase: LMOSLCC5850_1737.
(4) (1R,6R)-6-Hydroxy-2-succinylcyclohexa-2,4-diene-1-carboxylate => 2-Succinylbenzoate. 2-Succinylbenzoate + H2O <=> (1R,6R)-6-Hydroxy-2-succinylcyclohexa-2,4-diene-1-carboxylate (R04031, EC 4.2.1.113). Catalysed by o-succinylbenzoate synthase: menC (LMOSLCC5850_2524).
(5) 2-Succinylbenzoate => 2-Succinylbenzoyl-CoA. ATP + 2-Succinylbenzoate + CoA <=> AMP + Diphosphate + 2-Succinylbenzoyl-CoA (R04030, EC 6.2.1.26). Catalysed by o-succinylbenzoate---CoA ligase: menE (LMOSLCC5850_1735).
(6) 2-Succinylbenzoyl-CoA => 1,4-Dihydroxy-2-naphthoyl-CoA. 2-Succinylbenzoyl-CoA <=> 1,4-Dihydroxy-2-naphthoyl-CoA + H2O (R07263, EC 4.1.3.36). Catalysed by naphthoate synthase: menB (LMOSLCC5850_1736).
(7) 1,4-Dihydroxy-2-naphthoyl-CoA => 1,4-Dihydroxy-2-naphthoate. 1,4-Dihydroxy-2-naphthoyl-CoA + H2O <=> 1,4-Dihydroxy-2-naphthoate + CoA (R07262, EC 3.1.2.28). Catalysed by 1,4-dihydroxy-2-naphthoyl-CoA hydrolase: LMOSLCC5850_2390.
(8) 1,4-Dihydroxy-2-naphthoate + all-trans-Polyprenyl diphosphate => Demethylmenaquinol. all-trans-Polyprenyl diphosphate + 1,4-Dihydroxy-2-naphthoate <=> Demethylmenaquinol + Diphosphate + CO2 (R10757, EC 2.5.1.74). Catalysed by 1,4-dihydroxy-2-naphthoate polyprenyltransferase: menA (LMOSLCC5850_1740).
(9) Demethylmenaquinol => Menaquinol. Demethylmenaquinol + S-Adenosyl-L-methionine <=> Menaquinol + S-Adenosyl-L-homocysteine (R09736, EC 2.1.1.163). Catalysed by demethylmenaquinone methyltransferase / 2-methoxy-6-polyprenyl-1,4-benzoquinol methylase: menH (LMOSLCC5850_1993).

Heme biosynthesis, bacteria, glutamyl-tRNA => coproporphyrin III => heme (module M00926, complete in this genome):
(1) L-Glutamyl-tRNA(Glu) => (S)-4-Amino-5-oxopentanoate. L-Glutamyl-tRNA(Glu) + NADPH + H+ <=> (S)-4-Amino-5-oxopentanoate + tRNA(Glu) + NADP+ (R04109, EC 1.2.1.70). Catalysed by glutamyl-tRNA reductase: hemA (LMOSLCC5850_1621).
(2) (S)-4-Amino-5-oxopentanoate => 5-Aminolevulinate. 5-Aminolevulinate <=> (S)-4-Amino-5-oxopentanoate (R02272, EC 5.4.3.8). Catalysed by glutamate-1-semialdehyde 2,1-aminomutase: hemL (LMOSLCC5850_1617), gsaB (LMOSLCC5850_1748).
(3) 5-Aminolevulinate => Porphobilinogen. 2 5-Aminolevulinate <=> Porphobilinogen + 2 H2O (R00036, EC 4.2.1.24). Catalysed by porphobilinogen synthase: hemB (LMOSLCC5850_1618).
(4) Porphobilinogen => Hydroxymethylbilane. 4 Porphobilinogen + H2O <=> Hydroxymethylbilane + 4 Ammonia (R00084, EC 2.5.1.61). Catalysed by hydroxymethylbilane synthase: hemC (LMOSLCC5850_1620).
(5) Hydroxymethylbilane => Uroporphyrinogen III. Hydroxymethylbilane <=> Uroporphyrinogen III + H2O (R03165, EC 4.2.1.75). Catalysed by uroporphyrinogen-III synthase: hemD (LMOSLCC5850_1619); uroporphyrinogen III methyltransferase / synthase: cobA (LMOSLCC5850_1190).
(6) Uroporphyrinogen III => Coproporphyrinogen III. Uroporphyrinogen III <=> Coproporphyrinogen III + 4 CO2 (R03197, EC 4.1.1.37). Catalysed by uroporphyrinogen decarboxylase: hemE (LMOSLCC5850_2280).
(7) Coproporphyrinogen III => Coproporphyrin III. Coproporphyrinogen III + 3 Oxygen <=> Coproporphyrin III + 3 Hydrogen peroxide (R04178, EC 1.3.3.15). Catalysed by protoporphyrinogen/coproporphyrinogen III oxidase: hemG (LMOSLCC5850_0885).
(8) Coproporphyrin III => Fe-coproporphyrin III. Fe-coproporphyrin III + 2 H+ <=> Coproporphyrin III + Fe2+ (R11329, EC 4.99.1.9). Catalysed by protoporphyrin/coproporphyrin ferrochelatase: hemH (LMOSLCC5850_2279).
(9) Fe-coproporphyrin III => Heme. Fe-coproporphyrin III + 2 Hydrogen peroxide <=> Heme + 2 CO2 + 4 H2O (R11522, EC 1.3.98.5). Catalysed by hydrogen peroxide-dependent heme synthase: LMOSLCC5850_2178.

Pyrimidine ribonucleotide biosynthesis, UMP => UDP/UTP,CDP/CTP (module M00052, complete in this genome):
(1) UMP <=> UDP. ATP + UMP <=> ADP + UDP (R00158, EC 2.7.4.22). Catalysed by uridylate kinase: pyrH (LMOSLCC5850_1372).
(2) UDP <=> UTP. ATP + UDP <=> ADP + UTP (R00156, EC 2.7.4.6). Catalysed by nucleoside-diphosphate kinase: ndk (LMOSLCC5850_1991).
(3) UTP => CTP. ATP + UTP + Ammonia <=> ADP + Orthophosphate + CTP (R00571, EC 6.3.4.2). Catalysed by CTP synthase: pyrG (LMOSLCC5850_2563). Alternatively: ATP + UTP + L-Glutamine + H2O <=> ADP + Orthophosphate + CTP + L-Glutamate (R00573, EC 6.3.4.2). Catalysed by CTP synthase: pyrG.
(4) CTP <=> CDP. ATP + CDP <=> ADP + CTP (R00570, EC 2.7.4.6). Catalysed by nucleoside-diphosphate kinase: ndk.

NAD biosynthesis, aspartate => quinolinate => NAD (module M00115, complete in this genome):
(1) L-Aspartate => Iminoaspartate. L-Aspartate + Oxygen <=> Iminoaspartate + Hydrogen peroxide (R00481, EC 1.4.3.16). Catalysed by L-aspartate oxidase: nadB (LMOSLCC5850_2085).
(2) Iminoaspartate => Quinolinate. Quinolinate + 2 H2O + Orthophosphate <=> Iminoaspartate + Glycerone phosphate (R04292, EC 2.5.1.72). Catalysed by quinolinate synthase: nadA (LMOSLCC5850_2087).
(3) Quinolinate => Nicotinate D-ribonucleotide. Nicotinate D-ribonucleotide + Diphosphate + CO2 <=> Quinolinate + 5-Phospho-alpha-D-ribose 1-diphosphate (R03348, EC 2.4.2.19). Catalysed by nicotinate-nucleotide pyrophosphorylase (carboxylating): nadC (LMOSLCC5850_2086).
(4) Nicotinate D-ribonucleotide => Deamino-NAD+. ATP + Nicotinate D-ribonucleotide <=> Diphosphate + Deamino-NAD+ (R03005, EC 2.7.7.18). Catalysed by nicotinate-nucleotide adenylyltransferase: nadD (LMOSLCC5850_1550).
(5) Deamino-NAD+ => NAD+. ATP + Deamino-NAD+ + Ammonia <=> AMP + Diphosphate + NAD+ (R00189, EC 6.3.1.5). Catalysed by NAD+ synthase: nadE (LMOSLCC5850_1099).

Pantothenate biosynthesis, valine/L-aspartate => pantothenate (module M00119, complete in this genome):
(1) L-Valine <=> 3-Methyl-2-oxobutanoic acid. L-Valine + 2-Oxoglutarate <=> 3-Methyl-2-oxobutanoic acid + L-Glutamate (R01214, EC 2.6.1.42). Catalysed by branched-chain amino acid aminotransferase: ilvE (LMOSLCC5850_0984).
(2) 3-Methyl-2-oxobutanoic acid => 2-Dehydropantoate. 5,10-Methylenetetrahydrofolate + 3-Methyl-2-oxobutanoic acid + H2O <=> Tetrahydrofolate + 2-Dehydropantoate (R01226, EC 2.1.2.11). Catalysed by 3-methyl-2-oxobutanoate hydroxymethyltransferase: panB (LMOSLCC5850_1964).
(3) 2-Dehydropantoate => (R)-Pantoate. (R)-Pantoate + NADP+ <=> 2-Dehydropantoate + NADPH + H+ (R02472, EC 1.1.1.169). Catalysed by 2-dehydropantoate 2-reductase: panE (LMOSLCC5850_2107).
(4) New starting compound: L-Aspartate => beta-Alanine. L-Aspartate <=> beta-Alanine + CO2 (R00489, EC 4.1.1.11). Catalysed by aspartate 1-decarboxylase: panD (LMOSLCC5850_1962).
(5) (R)-Pantoate + beta-Alanine => Pantothenate. ATP + (R)-Pantoate + beta-Alanine <=> AMP + Diphosphate + Pantothenate (R02473, EC 6.3.2.1). Catalysed by pantoate--beta-alanine ligase: panC (LMOSLCC5850_1963).

Coenzyme A biosynthesis, pantothenate => CoA (module M00120, complete in this genome):
(1) Pantothenate => D-4'-Phosphopantothenate. ATP + Pantothenate <=> ADP + D-4'-Phosphopantothenate (R03018, EC 2.7.1.33). Catalysed by type I pantothenate kinase: coaA (LMOSLCC5850_0925); type III pantothenate kinase: LMOSLCC5850_0215.
(2) D-4'-Phosphopantothenate => (R)-4'-Phosphopantothenoyl-L-cysteine. CTP + D-4'-Phosphopantothenate + L-Cysteine <=> CMP + Diphosphate + (R)-4'-Phosphopantothenoyl-L-cysteine (R04231, EC 6.3.2.5). Catalysed by phosphopantothenoylcysteine decarboxylase / phosphopantothenate---cysteine ligase: coaBC (LMOSLCC5850_1887).
(3) (R)-4'-Phosphopantothenoyl-L-cysteine => Pantetheine 4'-phosphate. (R)-4'-Phosphopantothenoyl-L-cysteine <=> Pantetheine 4'-phosphate + CO2 (R03269, EC 4.1.1.36). Catalysed by phosphopantothenoylcysteine decarboxylase / phosphopantothenate---cysteine ligase: coaBC.
(4) Pantetheine 4'-phosphate => Dephospho-CoA. ATP + Pantetheine 4'-phosphate <=> Diphosphate + Dephospho-CoA (R03035, EC 2.7.7.3). Catalysed by pantetheine-phosphate adenylyltransferase: coaD (LMOSLCC5850_2113).
(5) Dephospho-CoA => CoA. ATP + Dephospho-CoA <=> ADP + CoA (R00130, EC 2.7.1.24). Catalysed by dephospho-CoA kinase: coaE (LMOSLCC5850_1627).

Molybdenum cofactor biosynthesis, GTP => molybdenum cofactor (module M00880, complete in this genome):
(1) GTP => (8S)-3',8-Cyclo-7,8-dihydroguanosine 5'-triphosphate. GTP + S-Adenosyl-L-methionine + Reduced acceptor <=> (8S)-3',8-Cyclo-7,8-dihydroguanosine 5'-triphosphate + 5'-Deoxyadenosine + L-Methionine + Acceptor (R09394, EC 4.1.99.22). Catalysed by GTP 3',8-cyclase: moaA (LMOSLCC5850_1053).
(2) (8S)-3',8-Cyclo-7,8-dihydroguanosine 5'-triphosphate => Precursor Z. (8S)-3',8-Cyclo-7,8-dihydroguanosine 5'-triphosphate + H2O <=> Precursor Z + Diphosphate (R11372, EC 4.6.1.17). Catalysed by cyclic pyranopterin monophosphate synthase: moaC (LMOSLCC5850_1052).
(3) Precursor Z => Molybdopterin. Precursor Z + 2 Thiocarboxy-[sulfur-carrier protein] <=> Molybdopterin + 2 Sulfur-carrier protein (R09395, EC 2.8.1.12). Catalysed by molybdopterin synthase catalytic subunit: moaE (LMOSLCC5850_1050).
(4) Molybdopterin => Adenylated molybdopterin. ATP + Molybdopterin <=> Diphosphate + Adenylated molybdopterin (R09726, EC 2.7.7.75). Catalysed by molybdopterin adenylyltransferase: moaB (LMOSLCC5850_1054).
(5) Adenylated molybdopterin => Molybdoenzyme molybdenum cofactor. Adenylated molybdopterin + Molybdate <=> Molybdoenzyme molybdenum cofactor + AMP + H2O (R09735, EC 2.10.1.1). Catalysed by molybdopterin molybdotransferase: moeA (LMOSLCC5850_1048).

Adenine ribonucleotide biosynthesis, IMP => ADP,ATP (module M00049, complete in this genome):
(1) IMP => N6-(1,2-Dicarboxyethyl)-AMP. GTP + IMP + L-Aspartate <=> GDP + Orthophosphate + N6-(1,2-Dicarboxyethyl)-AMP (R01135, EC 6.3.4.4). Catalysed by adenylosuccinate synthase: purA (LMOSLCC5850_0056).
(2) N6-(1,2-Dicarboxyethyl)-AMP => AMP. N6-(1,2-Dicarboxyethyl)-AMP <=> Fumarate + AMP (R01083, EC 4.3.2.2). Catalysed by adenylosuccinate lyase: purB (LMOSLCC5850_1835).
(3) AMP => ADP. ATP + AMP <=> 2 ADP (R00127, EC 2.7.4.3). Catalysed by adenylate kinase: adk (LMOSLCC5850_2622).
(4) ADP => ATP. ATP + NDP <=> ADP + Nucleoside triphosphate (R00331, EC 2.7.4.6). Catalysed by nucleoside-diphosphate kinase: ndk.

C1-unit interconversion, prokaryotes (module M00140, complete in this genome):
(1) Tetrahydrofolate => 5,10-Methylenetetrahydrofolate. 5,10-Methylenetetrahydrofolate + Glycine + H2O <=> Tetrahydrofolate + L-Serine (R00945, EC 2.1.2.1). Catalysed by glycine hydroxymethyltransferase: glyA (LMOSLCC5850_2543).
(2) 5,10-Methylenetetrahydrofolate <=> 5,10-Methenyltetrahydrofolate. 5,10-Methylenetetrahydrofolate + NADP+ <=> 5,10-Methenyltetrahydrofolate + NADPH (R01220, EC 1.5.1.5). Catalysed by methylenetetrahydrofolate dehydrogenase (NADP+) / methenyltetrahydrofolate cyclohydrolase: folD (LMOSLCC5850_1419).
(3) 5,10-Methenyltetrahydrofolate <=> 10-Formyltetrahydrofolate. 5,10-Methenyltetrahydrofolate + H2O <=> 10-Formyltetrahydrofolate + H+ (R01655, EC 3.5.4.9). Catalysed by methylenetetrahydrofolate dehydrogenase (NADP+) / methenyltetrahydrofolate cyclohydrolase: folD.
(4) 10-Formyltetrahydrofolate => Tetrahydrofolate. Tetrahydrofolate + Formate + ATP <=> ADP + Orthophosphate + 10-Formyltetrahydrofolate (R00943, EC 6.3.4.3). Catalysed by formate--tetrahydrofolate ligase: fhs (LMOSLCC5850_1939).

Cobalamin biosynthesis, anaerobic, uroporphyrinogen III => sirohydrochlorin => cobyrinate a,c-diamide (module M00924, partly present):
(1) Uroporphyrinogen III => Precorrin 2. 2 S-Adenosyl-L-methionine + Uroporphyrinogen III <=> 2 S-Adenosyl-L-homocysteine + Precorrin 2 (R03194, EC 2.1.1.107). Catalysed by uroporphyrinogen III methyltransferase / synthase: cobA.
(2) Precorrin 2 => Sirohydrochlorin. Precorrin 2 + NAD+ <=> Sirohydrochlorin + NADH + H+ (R03947, EC 1.3.1.76). Catalysed by precorrin-2 dehydrogenase: LMOSLCC5850_1130.
(3) Sirohydrochlorin => Cobalt-sirohydrochlorin. Sirohydrochlorin + Cobalt ion <=> Cobalt-sirohydrochlorin + 2 H+ (R05807, EC 4.99.1.3). Catalysed by sirohydrochlorin cobaltochelatase: cbiK (LMOSLCC5850_1191).
(4) Cobalt-sirohydrochlorin => Cobalt-factor III. Cobalt-sirohydrochlorin + S-Adenosyl-L-methionine <=> Cobalt-factor III + S-Adenosyl-L-homocysteine (R05808, EC 2.1.1.151). Catalysed by precorrin-2/cobalt-factor-2 C20-methyltransferase: cbiL (LMOSLCC5850_1192).
(5) Cobalt-factor III => Cobalt-precorrin 4. S-Adenosyl-L-methionine + Cobalt-factor III + Reduced acceptor <=> S-Adenosyl-L-homocysteine + Cobalt-precorrin 4 + Acceptor (R11580, EC 2.1.1.272). Catalysed by precorrin-3B C17-methyltransferase / cobalt-factor III methyltransferase: cbiH (LMOSLCC5850_1188).
(6) Cobalt-precorrin 4 => Cobalt-precorrin 5A. Cobalt-precorrin 4 + S-Adenosyl-L-methionine <=> Cobalt-precorrin 5A + S-Adenosyl-L-homocysteine (R05810, EC 2.1.1.271). Catalysed by precorrin-4/cobalt-precorrin-4 C11-methyltransferase: cbiF (LMOSLCC5850_1187).
(7) Cobalt-precorrin 5A => Cobalt-precorrin 5B. Reaction R07772. No gene is listed for this step.
(8) Cobalt-precorrin 5B => Cobalt-precorrin 6. Cobalt-precorrin 5B + S-Adenosyl-L-methionine <=> Cobalt-precorrin 6 + S-Adenosyl-L-homocysteine (R07773, EC 2.1.1.195). Catalysed by cobalt-precorrin-5B (C1)-methyltransferase: cbiD (LMOSLCC5850_1184).
(9) Cobalt-precorrin 6 => Cobalt-dihydro-precorrin 6. Cobalt-precorrin 6 + NADH + H+ <=> Cobalt-dihydro-precorrin 6 + NAD+ (R05812, EC 1.3.1.106). Catalysed by precorrin-6A/cobalt-precorrin-6A reductase: cbiJ (LMOSLCC5850_1189).
(10) Cobalt-dihydro-precorrin 6 => Cobalt-precorrin 7. Cobalt-dihydro-precorrin 6 + S-Adenosyl-L-methionine <=> Cobalt-precorrin 7 + S-Adenosyl-L-homocysteine + CO2 (R07774, EC 2.1.1.196). Catalysed by cobalt-precorrin-6B (C15)-methyltransferase: cbiT (LMOSLCC5850_1186).
(11) Cobalt-precorrin 7 => Cobalt-precorrin 8. Cobalt-precorrin 7 + S-Adenosyl-L-methionine <=> Cobalt-precorrin 8 + S-Adenosyl-L-homocysteine (R07775, EC 2.1.1.289). Catalysed by cobalt-precorrin-7 (C5)-methyltransferase: cbiE (LMOSLCC5850_1185).
(12) Cobalt-precorrin 8 <=> Cobyrinate (R05814, EC 5.4.99.60). Catalysed by precorrin-8X/cobalt-precorrin-8 methylmutase: cobH (LMOSLCC5850_1183).
(13) Cobyrinate => Cob(II)yrinate a,c diamide. Cobyrinate + 2 L-Glutamine + 2 ATP + 2 H2O <=> Cob(II)yrinate a,c diamide + 2 L-Glutamate + 2 ADP + 2 Orthophosphate (R05815, EC 6.3.5.11). Catalysed by cobyrinic acid a,c-diamide synthase: cobB (LMOSLCC5850_1181).

Heme biosynthesis, plants and bacteria, glutamate => heme (module M00121, partly present):
(1) L-Glutamate => L-Glutamyl-tRNA(Glu). tRNA(Glu) + L-Glutamate + ATP <=> L-Glutamyl-tRNA(Glu) + Diphosphate + AMP (R05578, EC 6.1.1.24). Catalysed by nondiscriminating glutamyl-tRNA synthetase: gltX (LMOSLCC5850_0232).
(2) L-Glutamyl-tRNA(Glu) => (S)-4-Amino-5-oxopentanoate. Reaction R04109 (hemA), as in step 1 of module M00926.
(3) (S)-4-Amino-5-oxopentanoate => 5-Aminolevulinate. Reaction R02272 (hemL, gsaB), as in step 2 of module M00926.
(4) 5-Aminolevulinate => Porphobilinogen. Reaction R00036 (hemB), as in step 3 of module M00926.
(5) Porphobilinogen => Hydroxymethylbilane. Reaction R00084 (hemC), as in step 4 of module M00926.
(6) Hydroxymethylbilane => Uroporphyrinogen III. Reaction R03165 (hemD, cobA), as in step 5 of module M00926.
(7) Uroporphyrinogen III => Coproporphyrinogen III. Reaction R03197 (hemE), as in step 6 of module M00926.
(8) Coproporphyrinogen III => Protoporphyrinogen IX. Coproporphyrinogen III + 2 S-Adenosyl-L-methionine <=> Protoporphyrinogen IX + 2 CO2 + 2 L-Methionine + 2 5'-Deoxyadenosine (R06895, EC 1.3.98.3). Catalysed by oxygen-independent coproporphyrinogen III oxidase: hemN (LMOSLCC5850_1537).
(9) Protoporphyrinogen IX => Protoporphyrin. Protoporphyrinogen IX + 3 Oxygen <=> Protoporphyrin + 3 Hydrogen peroxide (R03222, EC 1.3.3.4). Catalysed by protoporphyrinogen/coproporphyrinogen III oxidase: hemG.
(10) Protoporphyrin => Heme. Protoporphyrin + Fe2+ <=> Heme + 2 H+ (R00310, EC 4.98.1.1). Catalysed by protoporphyrin/coproporphyrin ferrochelatase: hemH.

Cobalamin biosynthesis, cobyrinate a,c-diamide => cobalamin (module M00122, partly present):
(1) Cob(II)yrinate a,c diamide => Adenosyl cobyrinate a,c diamide. 2 ATP + 2 Cob(II)yrinate a,c diamide + [Reduced NADPH---hemoprotein reductase] <=> 2 Triphosphate + 2 Adenosyl cobyrinate a,c diamide + [Oxidized NADPH---hemoprotein reductase] (R12184, EC 2.5.1.17). Catalysed by cob(I)alamin adenosyltransferase: LMOSLCC5850_1198.
(2) Adenosyl cobyrinate a,c diamide => Adenosyl cobyrinate hexaamide. Adenosyl cobyrinate a,c diamide + 4 L-Glutamine + 4 ATP + 4 H2O <=> Adenosyl cobyrinate hexaamide + 4 L-Glutamate + 4 Orthophosphate + 4 ADP (R05225, EC 6.3.5.10). Catalysed by adenosylcobyric acid synthase: cobQ (LMOSLCC5850_1197).
(3) Adenosyl cobyrinate hexaamide => Adenosyl cobinamide. ATP + Adenosyl cobyrinate hexaamide + (R)-1-Aminopropan-2-ol <=> ADP + Orthophosphate + Adenosyl cobinamide (R07302, EC 6.3.1.10). Catalysed by adenosylcobinamide-phosphate synthase: cobD (LMOSLCC5850_1182).
(4) Adenosyl cobinamide => Adenosyl cobinamide phosphate. Adenosyl cobinamide + ATP <=> Adenosyl cobinamide phosphate + ADP (R05221, EC 2.7.1.156). Catalysed by adenosylcobinamide kinase / adenosylcobinamide-phosphate guanylyltransferase: cobU (LMOSLCC5850_1136). Alternatively: Adenosyl cobinamide + GTP <=> Adenosyl cobinamide phosphate + GDP (R06558, EC 2.7.1.156). Catalysed by adenosylcobinamide kinase / adenosylcobinamide-phosphate guanylyltransferase: cobU.
* Alternative to steps 3-4: Adenosyl cobyrinate hexaamide => Adenosyl cobinamide phosphate. Adenosyl cobyrinate hexaamide + D-1-Aminopropan-2-ol O-phosphate + ATP <=> Adenosyl cobinamide phosphate + ADP + Orthophosphate (R06529, EC 6.3.1.10). Catalysed by adenosylcobinamide-phosphate synthase: cobD.
(5) Adenosyl cobinamide phosphate => Adenosine-GDP-cobinamide. Adenosyl cobinamide phosphate + GTP <=> Adenosine-GDP-cobinamide + Diphosphate (R05222, EC 2.7.7.62). Catalysed by adenosylcobinamide kinase / adenosylcobinamide-phosphate guanylyltransferase: cobU.
(6) New starting compound: Dimethylbenzimidazole => N1-(5-Phospho-alpha-D-ribosyl)-5,6-dimethylbenzimidazole. Reaction R04148. No gene is listed for this step.
(7) N1-(5-Phospho-alpha-D-ribosyl)-5,6-dimethylbenzimidazole => alpha-Ribazole. N1-(5-Phospho-alpha-D-ribosyl)-5,6-dimethylbenzimidazole + H2O <=> alpha-Ribazole + Orthophosphate (R04594, EC 3.1.3.73). Catalysed by alpha-ribazole phosphatase: cobC (LMOSLCC5850_1138).
(8) Adenosine-GDP-cobinamide + alpha-Ribazole => Cobamide coenzyme. Cobamide coenzyme + GMP <=> Adenosine-GDP-cobinamide + alpha-Ribazole (R05223, EC 2.7.8.26). Catalysed by adenosylcobinamide-GDP ribazoletransferase: cobS (LMOSLCC5850_1137).

Pimeloyl-ACP biosynthesis, BioC-BioH pathway, malonyl-ACP => pimeloyl-ACP (module M00572, partly present):
(1) Malonyl-[acyl-carrier protein] => Malonyl-[acp] methyl ester. Reaction R09543. No gene is listed for this step.
(2) Malonyl-[acp] methyl ester => 3-Ketoglutaryl-[acp] methyl ester. Malonyl-[acp] methyl ester + Malonyl-[acyl-carrier protein] <=> 3-Ketoglutaryl-[acp] methyl ester + CO2 + Acyl-carrier protein (R10115, EC 2.3.1.179). Catalysed by 3-oxoacyl-[acyl-carrier-protein] synthase II: fabF (LMOSLCC5850_2269).
(3) 3-Ketoglutaryl-[acp] methyl ester => 3-Hydroxyglutaryl-[acp] methyl ester. 3-Ketoglutaryl-[acp] methyl ester + NADPH + H+ <=> 3-Hydroxyglutaryl-[acp] methyl ester + NADP+ (R10116, EC 1.1.1.100). Catalysed by 3-oxoacyl-[acyl-carrier protein] reductase: LMOSLCC5850_1453, fabG (LMOSLCC5850_1869), LMOSLCC5850_2825.
(4) 3-Hydroxyglutaryl-[acp] methyl ester => Enoylglutaryl-[acp] methyl ester. 3-Hydroxyglutaryl-[acp] methyl ester <=> Enoylglutaryl-[acp] methyl ester + H2O (R10117, EC 4.2.1.59). Catalysed by 3-hydroxyacyl-[acyl-carrier-protein] dehydratase: fabZ (LMOSLCC5850_2528).
(5) Enoylglutaryl-[acp] methyl ester => Glutaryl-[acp] methyl ester. Enoylglutaryl-[acp] methyl ester + NADPH + H+ <=> Glutaryl-[acp] methyl ester + NADP+ (R10118, EC 1.3.1.10). Catalysed by enoyl-[acyl-carrier protein] reductase I: fabI (LMOSLCC5850_0974).
(6) Glutaryl-[acp] methyl ester => 3-Ketopimeloyl-[acp] methyl ester. Glutaryl-[acp] methyl ester + Malonyl-[acyl-carrier protein] <=> 3-Ketopimeloyl-[acp] methyl ester + CO2 + Acyl-carrier protein (R10119, EC 2.3.1.179). Catalysed by 3-oxoacyl-[acyl-carrier-protein] synthase II: fabF.
(7) 3-Ketopimeloyl-[acp] methyl ester => 3-Hydroxypimeloyl-[acp] methyl ester. 3-Ketopimeloyl-[acp] methyl ester + NADPH + H+ <=> 3-Hydroxypimeloyl-[acp] methyl ester + NADP+ (R10120, EC 1.1.1.100). Catalysed by 3-oxoacyl-[acyl-carrier protein] reductase: LMOSLCC5850_1453, fabG, LMOSLCC5850_2825.
(8) 3-Hydroxypimeloyl-[acp] methyl ester => Enoylpimeloyl-[acp] methyl ester. 3-Hydroxypimeloyl-[acp] methyl ester <=> Enoylpimeloyl-[acp] methyl ester + H2O (R10121, EC 4.2.1.59). Catalysed by 3-hydroxyacyl-[acyl-carrier-protein] dehydratase: fabZ.
(9) Enoylpimeloyl-[acp] methyl ester => Pimeloyl-[acyl-carrier protein] methyl ester. Enoylpimeloyl-[acp] methyl ester + NADPH + H+ <=> Pimeloyl-[acyl-carrier protein] methyl ester + NADP+ (R10122, EC 1.3.1.10). Catalysed by enoyl-[acyl-carrier protein] reductase I: fabI.
(10) Pimeloyl-[acyl-carrier protein] methyl ester => Pimeloyl-[acyl-carrier protein]. Reaction R09725. No gene is listed for this step.

Cobalamin biosynthesis, aerobic, uroporphyrinogen III => precorrin 2 => cobyrinate a,c-diamide (module M00925, partly present):
(1) Uroporphyrinogen III => Precorrin 2. Reaction R03194 (cobA), as in step 1 of module M00924.
(2) Precorrin 2 => Precorrin 3A. S-Adenosyl-L-methionine + Precorrin 2 <=> S-Adenosyl-L-homocysteine + Precorrin 3A + H+ (R03948, EC 2.1.1.130). Catalysed by precorrin-2/cobalt-factor-2 C20-methyltransferase: cbiL.
(3) Precorrin 3A => Precorrin 3B. Reaction R05217. No gene is listed for this step.
(4) Precorrin 3B => Precorrin 4. S-Adenosyl-L-methionine + Precorrin 3B <=> S-Adenosyl-L-homocysteine + Precorrin 4 (R05180, EC 2.1.1.131). Catalysed by precorrin-3B C17-methyltransferase / cobalt-factor III methyltransferase: cbiH.
(5) Precorrin 4 => Precorrin 5. S-Adenosyl-L-methionine + Precorrin 4 <=> S-Adenosyl-L-homocysteine + Precorrin 5 (R05181, EC 2.1.1.133). Catalysed by precorrin-4/cobalt-precorrin-4 C11-methyltransferase: cbiF.
(6) Precorrin 5 => Precorrin 6X. Reaction R05219. No gene is listed for this step.
(7) Precorrin 6X => Precorrin 6Y. Precorrin 6Y + NADP+ <=> Precorrin 6X + NADPH + H+ (R05150, EC 1.3.1.54). Catalysed by precorrin-6A/cobalt-precorrin-6A reductase: cbiJ.
(8) Precorrin 6Y => Precorrin 8X. Reaction R05149. No gene is listed for this step.
(9) Precorrin 8X <=> Hydrogenobyrinate (R05177, EC 5.4.99.61). Catalysed by precorrin-8X/cobalt-precorrin-8 methylmutase: cobH.
(10) Hydrogenobyrinate => Hydrogenobyrinate a,c diamide. Hydrogenobyrinate + 2 L-Glutamine + 2 ATP + 2 H2O <=> Hydrogenobyrinate a,c diamide + 2 Orthophosphate + 2 L-Glutamate + 2 ADP (R05224, EC 6.3.5.9). Catalysed by cobyrinic acid a,c-diamide synthase: cobB.
(11) Hydrogenobyrinate a,c diamide => Cob(II)yrinate a,c diamide. Reaction R05227. No gene is listed for this step.

De novo pyrimidine biosynthesis, glutamine (+ PRPP) => UMP (module M00051, partly present):
(1) L-Glutamine => Carbamoyl phosphate. 2 ATP + L-Glutamine + HCO3- + H2O <=> 2 ADP + Orthophosphate + L-Glutamate + Carbamoyl phosphate (R00575, EC 6.3.5.5). Catalysed by carbamoyl-phosphate synthase large subunit: carB (LMOSLCC5850_1897); carbamoyl-phosphate synthase small subunit: carA (LMOSLCC5850_1898).
(2) Carbamoyl phosphate => N-Carbamoyl-L-aspartate. Carbamoyl phosphate + L-Aspartate <=> Orthophosphate + N-Carbamoyl-L-aspartate (R01397, EC 2.1.3.2). Catalysed by aspartate carbamoyltransferase catalytic subunit: pyrB (LMOSLCC5850_1900).
(3) N-Carbamoyl-L-aspartate => (S)-Dihydroorotate. (S)-Dihydroorotate + H2O <=> N-Carbamoyl-L-aspartate (R01993, EC 3.5.2.3). Catalysed by dihydroorotase: pyrC (LMOSLCC5850_1899).
(4) (S)-Dihydroorotate => Orotate. (S)-Dihydroorotate + NAD+ <=> Orotate + H+ + NADH (R01869, EC 1.3.1.14). Catalysed by dihydroorotate dehydrogenase electron transfer subunit: pyrDII (LMOSLCC5850_1896); dihydroorotate dehydrogenase (NAD+) catalytic subunit: pyrD (LMOSLCC5850_1895).
(5) Orotate + 5-Phospho-alpha-D-ribose 1-diphosphate => Orotidine 5'-phosphate. Orotidine 5'-phosphate + Diphosphate <=> Orotate + 5-Phospho-alpha-D-ribose 1-diphosphate (R01870, EC 2.4.2.10). Catalysed by orotate phosphoribosyltransferase: pyrE (LMOSLCC5850_1893).
(6) Orotidine 5'-phosphate => UMP. Orotidine 5'-phosphate <=> UMP + CO2 (R00965, EC 4.1.1.23). Catalysed by orotidine-5'-phosphate decarboxylase: pyrF (LMOSLCC5850_1894).

Glutathione biosynthesis, glutamate => glutathione (module M00118, partly present):
(1) L-Glutamate => gamma-L-Glutamyl-L-cysteine. ATP + L-Glutamate + L-Cysteine <=> ADP + Orthophosphate + gamma-L-Glutamyl-L-cysteine (R00894, EC 6.3.2.2). Catalysed by glutamate---cysteine ligase: gshAB (LMOSLCC5850_2783).
(2) gamma-L-Glutamyl-L-cysteine => Glutathione. ATP + gamma-L-Glutamyl-L-cysteine + Glycine <=> ADP + Orthophosphate + Glutathione (R00497, EC 6.3.2.3). Catalysed by glutamate---cysteine ligase / glutathione synthase: gshAB.

Further reactions:
* 5-Amino-6-(5'-phospho-D-ribitylamino)uracil => 5-Amino-6-(1-D-ribitylamino)uracil. 5-Amino-6-(5'-phospho-D-ribitylamino)uracil + H2O <=> 5-Amino-6-(1-D-ribitylamino)uracil + Orthophosphate (R07280, EC 3.1.3.104). Catalysed by 5-amino-6-(5-phospho-D-ribitylamino)uracil phosphatase: LMOSLCC5850_2330.
* Riboflavin => FMN. ATP + Riboflavin <=> ADP + FMN (R00549, EC 2.7.1.26). Catalysed by riboflavin kinase / FMN adenylyltransferase: ribF (LMOSLCC5850_1388).
* FMN => FAD. ATP + FMN <=> Diphosphate + FAD (R00161, EC 2.7.7.2). Catalysed by riboflavin kinase / FMN adenylyltransferase: ribF.
* Adenylyl-[sulfur-carrier protein] => Thiocarboxy-[sulfur-carrier protein]. [Enzyme]-S-sulfanylcysteine + Adenylyl-[sulfur-carrier protein] + Reduced acceptor <=> AMP + Thiocarboxy-[sulfur-carrier protein] + [Enzyme]-cysteine + Acceptor (R07461, EC 2.8.1.4). Catalysed by tRNA uracil 4-sulfurtransferase: thiI (LMOSLCC5850_1657).
* 4-Amino-2-methyl-5-(phosphooxymethyl)pyrimidine => 4-Amino-5-hydroxymethyl-2-methylpyrimidine diphosphate. ATP + 4-Amino-2-methyl-5-(phosphooxymethyl)pyrimidine <=> ADP + 4-Amino-5-hydroxymethyl-2-methylpyrimidine diphosphate (R04509, EC 2.7.4.7). Catalysed by hydroxymethylpyrimidine/phosphomethylpyrimidine kinase: thiD-1 (LMOSLCC5850_0320).
* 4-Amino-5-hydroxymethyl-2-methylpyrimidine diphosphate + 2-(2-Carboxy-4-methylthiazol-5-yl)ethyl phosphate => Thiamin monophosphate. 4-Amino-5-hydroxymethyl-2-methylpyrimidine diphosphate + 2-(2-Carboxy-4-methylthiazol-5-yl)ethyl phosphate <=> Thiamin monophosphate + Diphosphate + CO2 (R10712, EC 2.5.1.3). Catalysed by thiamine-phosphate pyrophosphorylase: thiE (LMOSLCC5850_0321).
* 2-Methoxy-6-all-trans-polyprenyl-1,4-benzoquinol => 5-Methoxy-2-methyl-3-(all-trans-polyprenyl)benzene-1,4-diol. S-Adenosyl-L-methionine + 2-Methoxy-6-all-trans-polyprenyl-1,4-benzoquinol <=> S-Adenosyl-L-homocysteine + 5-Methoxy-2-methyl-3-(all-trans-polyprenyl)benzene-1,4-diol (R09737, EC 2.1.1.201). Catalysed by demethylmenaquinone methyltransferase / 2-methoxy-6-polyprenyl-1,4-benzoquinol methylase: menH.
* D-Fructose 6-phosphate => D-Mannose 6-phosphate. D-Mannose 6-phosphate <=> D-Fructose 6-phosphate (R00772, EC 5.3.1.8). Catalysed by mannose-6-phosphate isomerase: manA (LMOSLCC5850_2175).
* 7,8-Dihydroneopterin => 6-(Hydroxymethyl)-7,8-dihydropterin. 7,8-Dihydroneopterin <=> Glycolaldehyde + 6-(Hydroxymethyl)-7,8-dihydropterin (R03504, EC 4.1.2.25). Catalysed by 7,8-dihydroneopterin aldolase/epimerase/oxygenase: folB (LMOSLCC5850_0219).
* 6-(Hydroxymethyl)-7,8-dihydropterin => Dihydropteroate. 6-(Hydroxymethyl)-7,8-dihydropterin + 4-Aminobenzoate <=> Dihydropteroate + H2O (R03066, EC 2.5.1.15). Catalysed by dihydropteroate synthase: folP (LMOSLCC5850_0218).
* 6-Hydroxymethyl-7,8-dihydropterin diphosphate => Dihydropteroate. 6-Hydroxymethyl-7,8-dihydropterin diphosphate + 4-Aminobenzoate <=> Diphosphate + Dihydropteroate (R03067, EC 2.5.1.15). Catalysed by dihydropteroate synthase: folP.
* Dihydropteroate => Dihydrofolate. ATP + Dihydropteroate + L-Glutamate <=> ADP + Orthophosphate + Dihydrofolate (R02237, EC 6.3.2.12, 6.3.2.17). Catalysed by dihydrofolate synthase / folylpolyglutamate synthase: folC (LMOSLCC5850_1615).
* Dihydrofolate <=> Tetrahydrofolate. Tetrahydrofolate + NAD+ <=> Dihydrofolate + NADH + H+ (R00936, EC 1.5.1.3). Catalysed by dihydrofolate reductase: folA (LMOSLCC5850_1936).
* Dihydrofolate <=> Tetrahydrofolate. Tetrahydrofolate + NADP+ <=> Dihydrofolate + NADPH + H+ (R00939, EC 1.5.1.3). Catalysed by dihydrofolate reductase: folA.
* D-Glucose 1-phosphate => UDP-glucose. UTP + D-Glucose 1-phosphate <=> Diphosphate + UDP-glucose (R00289, EC 2.7.7.9). Catalysed by UTP--glucose-1-phosphate uridylyltransferase: galU (LMOSLCC5850_1084).
* 2-Oxo-3-hydroxy-4-phosphobutanoate <=> O-Phospho-4-hydroxy-L-threonine. O-Phospho-4-hydroxy-L-threonine + 2-Oxoglutarate <=> 2-Oxo-3-hydroxy-4-phosphobutanoate + L-Glutamate (R05085, EC 2.6.1.52). Catalysed by phosphoserine aminotransferase: serC (LMOSLCC5850_2835).
* Thiamine => Thiamin diphosphate. ATP + Thiamine <=> AMP + Thiamin diphosphate (R00619, EC 2.7.6.2). Catalysed by thiamine pyrophosphokinase: LMOSLCC5850_1879.
* D-Ribose 5-phosphate + D-Glyceraldehyde 3-phosphate + L-Glutamine => Pyridoxal phosphate. D-Ribose 5-phosphate + D-Glyceraldehyde 3-phosphate + L-Glutamine <=> Pyridoxal phosphate + L-Glutamate + 3 H2O + Orthophosphate (R10089, EC 4.3.3.6). Catalysed by pyridoxal 5'-phosphate synthase pdxS subunit: pdxS (LMOSLCC5850_2163); pyridoxal 5'-phosphate synthase pdxT subunit: LMOSLCC5850_2164.
* Chorismate => 4-Amino-4-deoxychorismate. Chorismate + L-Glutamine <=> 4-Amino-4-deoxychorismate + L-Glutamate (R01716, EC 2.6.1.85). Catalysed by para-aminobenzoate synthetase / 4-amino-4-deoxychorismate lyase: pabB (LMOSLCC5850_2763).
* 4-Amino-4-deoxychorismate => 4-Aminobenzoate. 4-Amino-4-deoxychorismate <=> 4-Aminobenzoate + Pyruvate (R05553, EC 4.1.3.38). Catalysed by para-aminobenzoate synthetase / 4-amino-4-deoxychorismate lyase: pabB.
* Phylloquinone => Phylloquinol. Phylloquinone + NADH + H+ <=> Phylloquinol + NAD+ (R03816, EC 1.6.5.2). Catalysed by NAD(P)H dehydrogenase (quinone): LMOSLCC5850_1851; NAD(P)H dehydrogenase (quinone): LMOSLCC5850_0439.
* Heme => Heme O. Heme + H2O + trans,trans-Farnesyl diphosphate <=> Heme O + Diphosphate (R07411, EC 2.5.1.141). Catalysed by heme o synthase: ctaB (LMOSLCC5850_2118).
* Heme O => Heme A. Heme O + H2O + 2 Acceptor <=> Heme A + 2 Reduced acceptor (R07412, EC 1.17.99.9). Catalysed by heme a synthase: ctaA (LMOSLCC5850_2119).
* GTP => 7,8-Dihydroneopterin 3'-triphosphate. GTP + H2O <=> 7,8-Dihydroneopterin 3'-triphosphate + Formate (R00424, EC 3.5.4.16). Catalysed by GTP cyclohydrolase IA: folE (LMOSLCC5850_1995).
* 4-Methyl-5-(2-phosphooxyethyl)thiazole + 4-Amino-5-hydroxymethyl-2-methylpyrimidine diphosphate => Thiamin monophosphate. 4-Amino-5-hydroxymethyl-2-methylpyrimidine diphosphate + 4-Methyl-5-(2-phosphooxyethyl)thiazole <=> Diphosphate + Thiamin monophosphate (R03223, EC 2.5.1.3). Catalysed by thiamine-phosphate pyrophosphorylase: thiE.
* Menaquinone => Menaquinol. Menaquinone + H+ + NADH <=> Menaquinol + NAD+ (R02964, EC 1.6.5.2). Catalysed by NAD(P)H dehydrogenase (quinone): LMOSLCC5850_1851; NAD(P)H dehydrogenase (quinone): LMOSLCC5850_0439.
* NAD+ => NADP+. ATP + NAD+ <=> ADP + NADP+ (R00104, EC 2.7.1.23). Catalysed by NAD+ kinase: ppnK (LMOSLCC5850_0972), LMOSLCC5850_1651.
* Dihydrofolate <=> Folate. Dihydrofolate + NAD+ <=> Folate + NADH + H+ (R02235, EC 1.5.1.3). Catalysed by dihydrofolate reductase: folA.
* Folate => Tetrahydrofolate. Tetrahydrofolate + 2 NAD+ <=> Folate + 2 NADH + 2 H+ (R00937, EC 1.5.1.3). Catalysed by dihydrofolate reductase: folA.
* Tetrahydrofolate <=> THF-L-glutamate. ATP + Tetrahydrofolate + L-Glutamate <=> ADP + Orthophosphate + THF-L-glutamate (R00942, EC 6.3.2.17). Catalysed by dihydrofolate synthase / folylpolyglutamate synthase: folC.
* Folate => Tetrahydrofolate. Tetrahydrofolate + 2 NADP+ <=> Folate + 2 NADPH + 2 H+ (R00940, EC 1.5.1.3). Catalysed by dihydrofolate reductase: folA.
* Dihydrofolate <=> Folate. Dihydrofolate + NADP+ <=> Folate + NADPH + H+ (R02236, EC 1.5.1.3). Catalysed by dihydrofolate reductase: folA.
* Thiamine => 5-(2-Hydroxyethyl)-4-methylthiazole + 4-Amino-5-hydroxymethyl-2-methylpyrimidine. Thiamine + H2O <=> 4-Amino-5-hydroxymethyl-2-methylpyrimidine + 5-(2-Hydroxyethyl)-4-methylthiazole + H+ (R02133, EC 3.5.99.2). Catalysed by thiaminase (transcriptional activator TenA): LMOSLCC5850_0318.
* 4-Amino-5-hydroxymethyl-2-methylpyrimidine => 4-Amino-2-methyl-5-(phosphooxymethyl)pyrimidine. ATP + 4-Amino-5-hydroxymethyl-2-methylpyrimidine <=> ADP + 4-Amino-2-methyl-5-(phosphooxymethyl)pyrimidine (R03471, EC 2.7.1.49). Catalysed by hydroxymethylpyrimidine/phosphomethylpyrimidine kinase: thiD-1.
* 5-(2-Hydroxyethyl)-4-methylthiazole => 4-Methyl-5-(2-phosphooxyethyl)thiazole. ATP + 5-(2-Hydroxyethyl)-4-methylthiazole <=> ADP + 4-Methyl-5-(2-phosphooxyethyl)thiazole (R04448, EC 2.7.1.50). Catalysed by hydroxyethylthiazole kinase: thiM (LMOSLCC5850_0319).
* Enzyme N6-(dihydrolipoyl)lysine <=> Enzyme N6-(lipoyl)lysine. Enzyme N6-(dihydrolipoyl)lysine + NAD+ <=> Enzyme N6-(lipoyl)lysine + NADH + H+ (R07618, EC 1.8.1.4). Catalysed by dihydrolipoyl dehydrogenase: pdhD (LMOSLCC5850_1061), LMOSLCC5850_1430.
* Pyridoxal <=> Pyridoxal phosphate. ATP + Pyridoxal <=> ADP + Pyridoxal phosphate (R00174, EC 2.7.1.35). Catalysed by pyridoxine kinase: thiD-2 (LMOSLCC5850_0661).
* L-Methionine => S-Adenosyl-L-methionine. Orthophosphate + Diphosphate + S-Adenosyl-L-methionine <=> ATP + L-Methionine + H2O (R00177, EC 2.5.1.6). Catalysed by S-adenosylmethionine synthetase: metK (LMOSLCC5850_1727).
* Nicotinamide => Nicotinate. Nicotinamide + H2O <=> Nicotinate + Ammonia (R01268, EC 3.5.1.19). Catalysed by nicotinamidase/pyrazinamidase: pncA (LMOSLCC5850_2575).
* Nicotinate => Nicotinate D-ribonucleotide. Nicotinate D-ribonucleotide + Diphosphate + ADP + Orthophosphate <=> Nicotinate + 5-Phospho-alpha-D-ribose 1-diphosphate + ATP + H2O + H+ (R01724, EC 6.3.4.21). Catalysed by nicotinate phosphoribosyltransferase: pncB (LMOSLCC5850_1098).
* Cob(I)alamin => Cobamide coenzyme. ATP + Cob(I)alamin <=> Triphosphate + Cobamide coenzyme (R01492, EC 2.5.1.154, 2.5.1.17). Catalysed by cob(I)alamin adenosyltransferase: LMOSLCC5850_1198; ethanolamine utilization cobalamin adenosyltransferase: eutT (LMOSLCC5850_1171).
* Pyridoxine <=> Pyridoxine phosphate. ATP + Pyridoxine <=> ADP + Pyridoxine phosphate (R01909, EC 2.7.1.35). Catalysed by pyridoxine kinase: thiD-2.
* L-Cysteine => [Enzyme]-S-sulfanylcysteine. [Enzyme]-cysteine + L-Cysteine <=> [Enzyme]-S-sulfanylcysteine + L-Alanine (R07460, EC 2.8.1.7). Catalysed by cysteine desulfurase: LMOSLCC5850_1575, LMOSLCC5850_1658, LMOSLCC5850_2084.
* Octanoic acid => [Lipoyl-carrier protein E2]-N6-octanoyl-L-lysine. ATP + Octanoic acid + Lipoyl-carrier protein E2 <=> [Lipoyl-carrier protein E2]-N6-octanoyl-L-lysine + AMP + Diphosphate (R12429, EC 6.3.1.20). Catalysed by lipoate---protein ligase: LMOSLCC5850_0764, LMOSLCC5850_0933.
* 7,8-Dihydrobiopterin => Tetrahydrobiopterin. Tetrahydrobiopterin + NADP+ <=> 7,8-Dihydrobiopterin + NADPH + H+ (R11765, EC 1.5.1.3). Catalysed by dihydrofolate reductase: folA.
* THF-polyglutamate <=> THF-polyglutamate. ATP + THF-polyglutamate(n) + L-Glutamate <=> ADP + Orthophosphate + THF-polyglutamate(n+1) (R04241, EC 6.3.2.17). Catalysed by dihydrofolate synthase / folylpolyglutamate synthase: folC.

Other genes on the map:
* folK (LMOSLCC5850_0220): 2-amino-4-hydroxy-6-hydroxymethyldihydropteridinepyrophosphokinase [K00950; EC 2.7.6.3]

Modules complete in this genome:
* Adenine ribonucleotide biosynthesis, IMP => ADP,ATP (M00049)
* Pyrimidine ribonucleotide biosynthesis, UMP => UDP/UTP,CDP/CTP (M00052)
* C1-unit interconversion, prokaryotes (M00140)
* NAD biosynthesis, aspartate => quinolinate => NAD (M00115)
* Menaquinone biosynthesis, chorismate (+ polyprenyl-PP) => menaquinol (M00116)
* Pantothenate biosynthesis, valine/L-aspartate => pantothenate (M00119)
* Coenzyme A biosynthesis, pantothenate => CoA (M00120)
* Molybdenum cofactor biosynthesis, GTP => molybdenum cofactor (M00880)
* Heme biosynthesis, bacteria, glutamyl-tRNA => coproporphyrin III => heme (M00926)
* Pyridoxal phosphate biosynthesis, R5P + glyceraldehyde-3P + glutamine => pyridoxal-P (M00916)
